Organism: Homo sapiens
Category: Metabolite Pathway / Metabolic

Steps
1. NADH + Dihydroxyacetone phosphate + Hydrogen Ion => NAD + Glycerol 3-phosphate; catalyst: Glycerol-3-phosphate dehydrogenase [NAD(+)], cytoplasmic (GPD1)
2. Eicosatetraenoyl-CoA + Glycerol 3-phosphate => Coenzyme A + LPA(20:4(8Z,11Z,14Z,17Z)/0:0); catalyst: Glycerol-3-phosphate acyltransferase 1, mitochondrial (GPAM)
3. Dihomo-gamma-Linolenoyl-CoA + LPA(20:4(8Z,11Z,14Z,17Z)/0:0) => Coenzyme A + PA(20:4(8Z,11Z,14Z,17Z)/20:3(8Z,11Z,14Z)); catalyst: 1-acyl-sn-glycerol-3-phosphate acyltransferase alpha (AGPAT1)
4. Water + PA(20:4(8Z,11Z,14Z,17Z)/20:3(8Z,11Z,14Z)) => DG(20:4(8Z,11Z,14Z,17Z)/20:3(8Z,11Z,14Z)/0:0) + Phosphate; catalyst: Phosphatidate phosphatase LPIN1 (LPIN1)
5. DG(20:4(8Z,11Z,14Z,17Z)/20:3(8Z,11Z,14Z)/0:0) + Eicosatetraenoyl-CoA => Coenzyme A + TG(20:4(8Z,11Z,14Z,17Z)/20:3(8Z,11Z,14Z)/20:4(8Z,11Z,14Z,17Z)); catalyst: Diacylglycerol O-acyltransferase 1 (DGAT1)

Linked pathways
Glycolysis via Dihydroxyacetone phosphate

Proteins
Glycerol-3-phosphate acyltransferase 1, mitochondrial (GPAM, Q9HCL2); Glycerol-3-phosphate dehydrogenase [NAD(+)], cytoplasmic (GPD1, P21695); 1-acyl-sn-glycerol-3-phosphate acyltransferase alpha (AGPAT1, Q99943); Diacylglycerol O-acyltransferase 1 (DGAT1, O75907); Phosphatidate phosphatase LPIN1 (LPIN1, Q14693)

Metabolites
Coenzyme A; DG(20:4(8Z,11Z,14Z,17Z)/20:3(8Z,11Z,14Z)/0:0); Dihomo-gamma-Linolenoyl-CoA; Dihydroxyacetone phosphate; Eicosatetraenoyl-CoA; Glycerol 3-phosphate; Hydrogen Ion; LPA(20:4(8Z,11Z,14Z,17Z)/0:0); NAD; NADH; PA(20:4(8Z,11Z,14Z,17Z)/20:3(8Z,11Z,14Z)); Phosphate; TG(20:4(8Z,11Z,14Z,17Z)/20:3(8Z,11Z,14Z)/20:4(8Z,11Z,14Z,17Z)); Water

Summary
A triglyceride (TG, triacylglycerol, TAG, or triacylglyceride) is an ester derived from glycerol and three fatty acids. Triglycerides are the main constituents of body fat in humans and other animals, as well as vegetable fat. They are also present in the blood to enable the bidirectional transference of adipose fat and blood glucose from the liver, and are a major component of human skin oils. (Wikipedia) De novo biosynthesis of triglycerides is also known as the phosphatidic acid pathway, and it is mainly associated with the liver and adipose tissue. All membrane-localized enzymes are coloured dark green in the image. First, dihydroxyacetone phosphate (or glycerone phosphate) from glycolysis is used by the cytosolic enzyme glycerol-3-phosphate dehydrogenase [NAD(+)] to synthesize sn-glycerol 3-phosphate. Second, the mitochondrial outer membrane enzyme glycerol-3-phosphate acyltransferase esterifies an acyl-group to the sn-1 position of sn-glycerol 3-phosphate to form 1-acyl-sn-glycerol 3-phosphate (lysophosphatidic acid or LPA). The next three steps are localized to the endoplasmic reticulum membrane. The enzyme 1-acyl-sn-glycerol-3-phosphate acyltransferase converts LPA into phosphatidic acid (1,2-diacyl-sn-glycerol 3-phosphate) by esterifying an acyl-group to the sn-2 position of the glycerol backbone. Next, magnesium-dependent phosphatidate phosphatase catalyzes the conversion of phosphatidic acid into diacylglycerol. Last, the enzyme diacylglycerol O-acyltransferase synthesizes triacylglycerol from diacylglycerol and a fatty acyl-CoA.

References
PMID 18238778, PMID 21873652, PMID 16214399, PMID 8944226, PMID 24549054, PMID 7772607, PMID 14702039, PMID 17974005

Pathway: De Novo Triacylglycerol Biosynthesis TG(20:4(8Z,11Z,14Z,17Z)/20:3(8Z,11Z,14Z)/20:4(8Z,11Z,14Z,17Z)) (SMP0035287, PW036189)